Purine metabolism in Lachnospiraceae bacterium 1_4_56FAA
Subsystem of 658655.0 (lanl/friendlyNets), a genome-scale metabolic model of Lachnospiraceae bacterium 1_4_56FAA. It holds 49 reactions and 45 genes.
The model file names no subsystems; reactions are grouped by the subsystem or pathway that their identifiers have in BiGG, VMH, KEGG or MetaCyc, so a group may be only a fragment of its pathway.

- Phosphate + Inosine ⇌ Ribose 1-phosphate + HYXN in the cytosol. inosine:phosphate alpha-D-ribosyltransferase (EC 2.4.2.1, 2.4.2.15), encoded by EGN36196.1.
- PRPP + HYXN → IMP + PPi + H+ in the cytosol. IMP:diphosphate phospho-D-ribosyltransferase (EC 2.4.2.8), encoded by EGN38358.1.
- GTP + L-Aspartate + IMP → Phosphate + GDP + 2 H+ + Adenylosuccinate in the cytosol. IMP:L-aspartate ligase (GDP-forming) (EC 6.3.4.4), encoded by EGN32114.1.
- Adenylosuccinate ⇌ AMP + Fumarate in the cytosol. N6-(1,2-dicarboxyethyl)AMP AMP-lyase (fumarate-forming) (EC 4.3.2.2), encoded by EGN36268.1 or EGN36268.1.
- SAICAR ⇌ H+ + Fumarate + AICAR in the cytosol. 1-(5'-Phosphoribosyl)-5-amino-4-(N-succinocarboxamide)-imidazole AMP-lyase (EC 4.3.2.2), encoded by EGN36268.1.
- 10-Formyltetrahydrofolate + AICAR ⇌ Tetrahydrofolate + FAICAR in the cytosol. 10-Formyltetrahydrofolate:5'-phosphoribosyl-5-amino-4-imidazolecarboxamide formyltransferase (EC 2.1.2.3), encoded by EGN34148.1.
- 10-Formyltetrahydrofolate + GAR ⇌ H+ + Tetrahydrofolate + N-Formyl-GAR in the cytosol. 10-Formyltetrahydrofolate:5'-phosphoribosylglycinamide formyltransferase (EC 2.1.2.2), encoded by EGN37915.1.
- H2O + ATP + L-Glutamine + N-Formyl-GAR → ADP + Phosphate + L-Glutamate + H+ + 5'-Phosphoribosylformylglycinamidine in the cytosol. 5'-Phosphoribosylformylglycinamide:L-glutamine amido-ligase (ADP-forming) (EC 6.3.5.3), encoded by EGN32136.1 and EGN32136.1.
- 5'-Phosphoribosylformylglycinamidine + ATP → AIR + ADP + Phosphate + H+ in the cytosol. 2-(Formamido)-N1-(5-phosphoribosyl)acetamidine cyclo-ligase (ADP-forming) (EC 6.3.3.1), encoded by EGN37916.1.
- H2O + IMP ⇌ FAICAR in the cytosol. IMP 1,2-hydrolase (decyclizing) (EC 2.1.2.3, 3.5.4.10), encoded by EGN34147.1.
- H2O + NAD + IMP ⇌ NADH + H+ + XMP in the cytosol. IMP:NAD+ oxidoreductase (EC 1.1.1.205), encoded by EGN37520.1.
- H2O + ATP + L-Glutamine + XMP → GMP + PPi + AMP + L-Glutamate + 3 H+ in the cytosol. Xanthosine-5'-phosphate:L-glutamine amido-ligase (AMP-forming) (EC 6.3.5.2), encoded by EGN31153.1 or EGN34606.1 or EGN31153.1 or EGN34606.1.
- ATP + H+ + GMP ⇌ ADP + GDP in the cytosol. ATP:GMP phosphotransferase (EC 2.7.4.8), encoded by EGN36180.1 or EGN31825.1 or EGN35245.1.
- NAD + H2O + HYXN ⇌ NADH + XAN + H+ in the cytosol. hypoxanthine:NAD+ oxidoreductase (EC 1.17.1.4), encoded by EGN34613.1 or EGN35484.1 or EGN36982.1 or EGN34611.1 or EGN34612.1.
- H2O + NAD + XAN → Urate + NADH + H+ in the cytosol. xanthine:NAD+ oxidoreductase (EC 1.1.1.204, 1.17.1.4), encoded by (EGN34613.1 or EGN35484.1) and (EGN36982.1 or EGN34611.1) and EGN34612.1.
- PRPP + XAN → PPi + H+ + XMP in the cytosol. XMP:pyrophosphate phosphoribosyltransferase (EC 2.4.2.22, 2.4.2.8), encoded by EGN38159.1.
- Xanthosine + Phosphate ⇌ XAN + Ribose 1-phosphate in the cytosol. Xanthosine:orthophosphate ribosyltransferase (EC 2.4.2.-, 2.4.2.1), encoded by EGN36196.1.
- Guanosine + Phosphate ⇌ Guanine + Ribose 1-phosphate in the cytosol. guanosine:phosphate alpha-D-ribosyltransferase (EC 2.4.2.1, 2.4.2.15), encoded by EGN36196.1.
- PRPP + Guanine → PPi + H+ + GMP in the cytosol. GMP:diphosphate 5-phospho-alpha-D-ribosyltransferase (EC 2.4.2.22, 2.4.2.7, 2.4.2.8), encoded by EGN38358.1.
- Phosphate + Deoxyguanosine ⇌ Guanine + deoxyribose-1-phosphate in the cytosol. Deoxyguanosine:orthophosphate ribosyltransferase (EC 2.4.2.1, 2.4.2.4), encoded by EGN36196.1.
- H2O + H+ + Guanine → NH3 + XAN in the cytosol. Guanine aminohydrolase (EC 3.5.4.3), encoded by EGN35496.1.
- Deoxyadenosine + Phosphate ⇌ Adenine + deoxyribose-1-phosphate in the cytosol. Deoxyadenosine:orthophosphate ribosyltransferase (EC 2.4.2.1), encoded by EGN36196.1.
- H2O + H+ + Adenine → NH3 + HYXN in the cytosol. Adenine aminohydrolase (EC 3.5.4.2), encoded by EGN36227.1 or EGN33568.1.
- Deoxyinosine + Phosphate ⇌ HYXN + deoxyribose-1-phosphate in the cytosol. Deoxyinosine:orthophosphate ribosyltransferase (EC 2.4.2.1, 2.4.2.4), encoded by EGN36196.1.
- Adenosine + Phosphate ⇌ Adenine + Ribose 1-phosphate in the cytosol. Adenosine:phosphate alpha-D-ribosyltransferase (EC 2.4.2.1), encoded by EGN36196.1.
- ribose-5-phosphate + Adenine → H2O + AMP in the cytosol. AMP phosphoribohydrolase (EC 3.2.2.4), no gene assigned.
- XTP + H2O → XMP + PPi + 2 H+ in the cytosol. XTP pyrophosphohydrolase (EC 3.6.1.-, 3.6.1.19, 3.6.1.66), encoded by EGN36758.1.
- Guanosine 3',5'-bis(diphosphate) + H2O → GDP + PPi in the cytosol. guanosine-3',5'-bis(diphosphate) 3'-diphosphohydrolase (EC 3.1.7.2), encoded by EGN35516.1.
- ITP + H2O → PPi + 2 H+ + IMP in the cytosol. Inosine 5'-triphosphate pyrophosphohydrolase (EC 3.6.1.-, 3.6.1.19, 3.6.1.8), encoded by EGN36758.1.
- ATP + AMP + H+ ⇌ 2 ADP in the cytosol. ATP:AMP phosphotransferase (EC 2.7.4.3), encoded by EGN38079.1.
- GTP + trdrd → H2O + dGTP + trdox in the cytosol. 2'-Deoxyguanosine 5'-triphosphate:oxydized-thioredoxin 2'-oxidoreductase (EC 1.17.4.2), encoded by EGN38162.1.
- dGTP + Pyruvate ⇌ dGDP + Phosphoenolpyruvate + H+ in the cytosol. dGTP:pyruvate 2-O-phosphotransferase (EC 2.7.1.40), encoded by EGN32139.1.
- Pyruvate + dATP ⇌ Phosphoenolpyruvate + H+ + dADP in the cytosol. dATP:pyruvate 2-O-phosphotransferase (EC 2.7.1.40), encoded by EGN32139.1.
- dAMP + ATP + H+ ⇌ ADP + dADP in the cytosol. ATP:dAMP phosphotransferase (EC 2.7.4.11, 2.7.4.3), encoded by EGN38079.1.
- dGMP + ATP + H+ ⇌ ADP + dGDP in the cytosol. ATP:(d)GMP phosphotransferase (EC 2.7.4.12, 2.7.4.8), encoded by EGN36180.1 or EGN31825.1.
- H2O + dGTP ⇌ Deoxyguanosine + Triphosphate in the cytosol. dGTP triphosphohydrolase (EC 3.1.5.1), encoded by EGN38296.1 or EGN38297.1.
- H2O + L-Glutamine + PRPP → 5-Phosphoribosylamine + PPi + L-Glutamate + H+ in the cytosol. 5-phosphoribosylamine:diphosphate phospho-alpha-D-ribosyltransferase (glutamate-amidating) (EC 2.4.2.14), encoded by EGN35570.1 or EGN35571.1 or EGN38163.1.
- ATP + Glycine + 5-Phosphoribosylamine → ADP + Phosphate + H+ + GAR in the cytosol. 5-Phospho-D-ribosylamine:glycine ligase (ADP-forming) (EC 6.3.4.13), encoded by EGN37914.1 or EGN37913.1.
- 5-phosphoribosyl-5-carboxyaminoimidazole ⇌ 5'-Phosphoribosyl-4-carboxy-5-aminoimidazole in the cytosol. 5-carboxyamino-1-(5-phospho-D-ribosyl)imidazole carboxymutase (EC 5.4.99.18), encoded by EGN37917.1.
- 5'-Phosphoribosyl-4-carboxy-5-aminoimidazole + ATP + L-Aspartate → SAICAR + ADP + Phosphate + H+ in the cytosol. 1-(5-Phosphoribosyl)-5-amino-4-carboxyimidazole:L-aspartate ligase (ADP-forming) (EC 6.3.2.6), encoded by EGN36269.1.
- ADPribose + H2O → AMP + 2 H+ + ribose-5-phosphate in the cytosol. ADPribose ribophosphohydrolase (EC 3.6.1.-, 3.6.1.13, 3.6.1.21), encoded by EGN36248.1 or EGN32120.1 or EGN31015.1.
- Pyruvate + GTP → GDP + Phosphoenolpyruvate + H+ in the cytosol. GTP:pyruvate 2-O-phosphotransferase (EC 2.7.1.40), encoded by EGN32139.1.
- ATP + GTP → Guanosine 5'-triphosphate,3'-diphosphate + AMP + 2 H+ in the cytosol. ATP:GTP 3'-diphosphotransferase (EC 2.7.6.5), encoded by EGN36632.1 or EGN36641.1 or EGN35516.1.
- H2O + GTP → Phosphate + GDP + H+ in the cytosol. GTP phosphohydrolase (vesicle-releasing) (EC 3.6.1.15, 3.6.1.5, 3.6.5.1), encoded by EGN36686.1.
- GDP + trdrd → H2O + dGDP + trdox in the cytosol. 2'-Deoxyguanosine 5'-diphosphate:oxidized-thioredoxin 2'-oxidoreductase (EC 1.17.4.1), encoded by EGN37911.1.
- dITP + H2O → dIMP + PPi + 2 H+ in the cytosol. 2'-Deoxyinosine-5'-triphosphate pyrophosphohydrolase (EC 3.6.1.-, 3.6.1.19), encoded by EGN36758.1.
- ATP + trdrd → H2O + dATP + trdox in the cytosol. 2'-Deoxyadenosine 5'-triphosphate:oxydized-thioredoxin 2'-oxidoreductase (EC 1.17.4.2), encoded by EGN38162.1.
- 5-Hydroxy-2-oxo-4-ureido-2,5-dihydro-1H-imidazole-5-carboxylate → (R)-Allantoin + CO2 in the cytosol. rxn04457, no gene assigned.
- ATP + GDP → ADP + GTP in the cytosol. ATP:GDP phosphotransferase (EC 2.7.4.6), no gene assigned.